One subsystem of Halomonas_elongata_Model (EnuhBlaise/Halomonas-elongata-Genome-Scale-Model), a genome-scale metabolic model of Halomonas elongata: 20 reactions and 24 genes.
The model file names no subsystems; reactions are grouped by the subsystem or pathway that their identifiers have in BiGG, VMH, KEGG or MetaCyc, so a group may be only a fragment of its pathway.

reaction | equation | compartment | EC | gene rule | PMID
Adenylosuccinate synthase | L-Aspartate + GTP + IMP → N6-(1,2-Dicarboxyethyl)-AMP + GDP + 2 H+ + Phosphate | cytosol | 6.3.4.4 | fig_6666666_879901_peg_2008 | -
Adenylsuccinate lyase | N6-(1,2-Dicarboxyethyl)-AMP ⇌ AMP + Fumarate | cytosol | 4.3.2.2 | fig_6666666_879901_peg_3583 | -
Adenylosuccinate lyase | (S)-2-[5-Amino-1-(5-phospho-D-ribosyl)imidazole-4-carboxamido]succinate ⇌ 5-Amino-1-(5-Phospho-D-ribosyl)imidazole-4-carboxamide + Fumarate | cytosol | 4.3.2.2 | fig_6666666_879901_peg_3583 | -
Phosphoribosylaminoimidazolecarboxamide formyltransferase | 10-Formyltetrahydrofolate + 5-Amino-1-(5-Phospho-D-ribosyl)imidazole-4-carboxamide ⇌ 5-Formamido-1-(5-phospho-D-ribosyl)imidazole-4-carboxamide + 5,6,7,8-Tetrahydrofolate | cytosol | 2.1.2.3 | fig_6666666_879901_peg_2330 | -
IMP cyclohydrolase | H2O + IMP ⇌ 5-Formamido-1-(5-phospho-D-ribosyl)imidazole-4-carboxamide | cytosol | 3.5.4.10 | fig_6666666_879901_peg_2330 | -
Phosphoribosylglycinamide formyltransferase | 10-Formyltetrahydrofolate + N1-(5-Phospho-D-ribosyl)glycinamide ⇌ N2-Formyl-N1-(5-phospho-D-ribosyl)glycinamide + H+ + 5,6,7,8-Tetrahydrofolate | cytosol | 2.1.2.2 | fig_6666666_879901_peg_29 | -
Phosphoribosylformylglycinamidine synthase | ATP + N2-Formyl-N1-(5-phospho-D-ribosyl)glycinamide + L-Glutamine + H2O → ADP + 2-(Formamido)-N1-(5-phospho-D-ribosyl)acetamidine + L-Glutamate + H+ + Phosphate | cytosol | 6.3.5.3 | fig_6666666_879901_peg_2527 | -
Phosphoribosylaminoimidazole synthase | ATP + 2-(Formamido)-N1-(5-phospho-D-ribosyl)acetamidine → ADP + 5-amino-1-(5-phospho-D-ribosyl)imidazole + 2 H+ + Phosphate | cytosol | 6.3.3.1 | fig_6666666_879901_peg_28 | -
Aspartate carbamoyltransferase | L-Aspartate + Carbamoyl phosphate → N-Carbamoyl-L-aspartate + H+ + Phosphate | cytosol | 2.1.3.2 | fig_6666666_879901_peg_752 | -
Dihydroorotase | (S)-Dihydroorotate + H2O ⇌ N-Carbamoyl-L-aspartate + H+ | cytosol | 3.5.2.3 | fig_6666666_879901_peg_1248 or fig_6666666_879901_peg_3933 or fig_6666666_879901_peg_921 | -
CTP synthase (glutamine) | ATP + L-Glutamine + H2O + UTP → ADP + CTP + L-Glutamate + 2 H+ + Phosphate | cytosol | 6.3.4.2 | fig_6666666_879901_peg_2465 | -
Dihydoorotic acid dehydrogenase  irreversible | (S)-Dihydroorotate + O2 → Hydrogen peroxide + Orotate | cytosol | 1.3.99.11 | fig_6666666_879901_peg_3605 | -
Orotate phosphoribosyltransferase | Orotidine 5'-phosphate + Diphosphate ⇌ Orotate + 5-Phospho-alpha-D-ribose 1-diphosphate | cytosol | 2.4.2.10 | fig_6666666_879901_peg_3973 | -
Glutamine phosphoribosyldiphosphate amidotransferase | L-Glutamine + H2O + 5-Phospho-alpha-D-ribose 1-diphosphate → L-Glutamate + Diphosphate + 5-Phospho-beta-D-ribosylamine | cytosol | 2.4.2.14 | fig_6666666_879901_peg_78 | -
Phosphoribosylglycinamide synthase | ATP + Glycine + 5-Phospho-beta-D-ribosylamine ⇌ ADP + N1-(5-Phospho-D-ribosyl)glycinamide + H+ + Phosphate | cytosol | 6.3.4.13 | fig_6666666_879901_peg_1799 | -
IMP dehydrogenase | H2O + IMP + Nicotinamide adenine dinucleotide → H+ + Nicotinamide adenine dinucleotide - reduced + Xanthosine 5'-phosphate | cytosol | 1.1.1.205 | fig_6666666_879901_peg_1141 or fig_6666666_879901_peg_3685 or fig_6666666_879901_peg_3783 | -
GMP synthase | ATP + Ammonium + Xanthosine 5'-phosphate → AMP + GMP + 2 H+ + Diphosphate | cytosol | 6.3.5.2 | fig_6666666_879901_peg_1222 or fig_6666666_879901_peg_1936 | -
GMP synthase | ATP + L-Glutamine + H2O + Xanthosine 5'-phosphate → AMP + L-Glutamate + GMP + 2 H+ + Diphosphate | cytosol | 6.3.5.2 | fig_6666666_879901_peg_1140 or fig_6666666_879901_peg_1222 or fig_6666666_879901_peg_1936 or fig_6666666_879901_peg_2165 | -
Orotidine-5'-phosphate decarboxylase | H+ + Orotidine 5'-phosphate → CO2 + UMP | cytosol | 4.1.1.23 | fig_6666666_879901_peg_943 | -
Phosphoribosylaminoimidazolesuccinocarboxamide synthase | 5-amino-1-(5-phospho-D-ribosyl)imidazole-4-carboxylate + L-Aspartate + ATP → (S)-2-[5-Amino-1-(5-phospho-D-ribosyl)imidazole-4-carboxamido]succinate + ADP + H+ + Phosphate | cytosol | 6.3.2.6 | fig_6666666_879901_peg_2768 | -

Genes: fig_6666666_879901_peg_3583, fig_6666666_879901_peg_2008, fig_6666666_879901_peg_2330, fig_6666666_879901_peg_752, fig_6666666_879901_peg_2465, fig_6666666_879901_peg_3605, fig_6666666_879901_peg_1248, fig_6666666_879901_peg_3933, fig_6666666_879901_peg_921, fig_6666666_879901_peg_29, fig_6666666_879901_peg_78, fig_6666666_879901_peg_1222, fig_6666666_879901_peg_1936, fig_6666666_879901_peg_1140, fig_6666666_879901_peg_2165, fig_6666666_879901_peg_1141, fig_6666666_879901_peg_3685, fig_6666666_879901_peg_3783, fig_6666666_879901_peg_943, fig_6666666_879901_peg_3973, fig_6666666_879901_peg_1799, fig_6666666_879901_peg_28, fig_6666666_879901_peg_2768, fig_6666666_879901_peg_2527

Subsystem: Purine and Pyrimidine Biosynthesis